# Cardiolipin Biosynthesis CL(i-14:0/i-12:0/i-13:0/i-13:0) (SMP0061780, PW062732)

Organism: Homo sapiens
Category: Disease

## Summary
Cardiolipin (CL) is an important component of the inner mitochondrial membrane where it constitutes about 20% of the total lipid composition. It is essential for the optimal function of numerous enzymes that are involved in mitochondrial energy metabolism. (Wikipedia) Cardiolipin biosynthesis occurs mainly in the mitochondria, but there also exists an alternative synthesis route for CDP-diacylglycerol that takes place in the endoplasmic reticulum. This second route may supplement this pathway. All membrane-localized enzymes are coloured dark green in the image. First, dihydroxyacetone phosphate (or glycerone phosphate) from glycolysis is used by the cytosolic enzyme glycerol-3-phosphate dehydrogenase [NAD(+)] to synthesize sn-glycerol 3-phosphate. Second, the mitochondrial outer membrane enzyme glycerol-3-phosphate acyltransferase esterifies an acyl-group to the sn-1 position of sn-glycerol 3-phosphate to form 1-acyl-sn-glycerol 3-phosphate (lysophosphatidic acid or LPA). Third, the enzyme 1-acyl-sn-glycerol-3-phosphate acyltransferase converts LPA into phosphatidic acid (PA or 1,2-diacyl-sn-glycerol 3-phosphate) by esterifying an acyl-group to the sn-2 position of the glycerol backbone. PA is then transferred to the inner mitochondrial membrane to continue cardiolipin synthesis. Fourth, magnesium-dependent phosphatidate cytidylyltransferase catalyzes the conversion of PA into CDP-diacylglycerol. Fifth, CDP-diacylglycerol--glycerol-3-phosphate 3-phosphatidyltransferase synthesizes phosphatidylglycerophosphate (PGP). Sixth, phosphatidylglycerophosphatase and protein-tyrosine phosphatase dephosphorylates PGP to form phosphatidylglycerol (PG). Last, cardiolipin synthase catalyzes the synthesis of cardiolipin by transferring a phosphatidyl group from a second CDP-diacylglycerol to PG. It requires a divalent metal cation cofactor. Newly synthesized cardiolipins undergo remodeling, a process carried out by the enzyme tafazzin. A mutated tafazzin gene disrupts this post-synthetic remodeling and causes Barth syndrome (BTHS), an X-linked human disease (PMID: 16973164). BTHS patients seem to lack acyl specificity and consequently, many potential cardiolipin species can exist (PMID: 16226238).

## Steps
1. NADH + Dihydroxyacetone phosphate + Hydrogen Ion => NAD + Glycerol 3-phosphate; catalysed by Glycerol-3-phosphate dehydrogenase [NAD(+)], cytoplasmic (GPD1)
2. Isotetradecanoyl-CoA + Glycerol 3-phosphate => Coenzyme A + LPA(i-14:0/0:0); catalysed by Glycerol-3-phosphate acyltransferase 1, mitochondrial (GPAM)
3. LPA(i-14:0/0:0) + Isododecanoyl-CoA => Coenzyme A + PA(i-14:0/i-12:0); catalysed by 1-acyl-sn-glycerol-3-phosphate acyltransferase epsilon (AGPAT5)
4. PA(i-14:0/i-12:0) + Cytidine triphosphate => CDP-DG(i-14:0/i-12:0) + Pyrophosphate; catalysed by Phosphatidate cytidylyltransferase 2 (CDS2); EC 2.7.7.41
5. CDP-DG(i-14:0/i-12:0) + Glycerol 3-phosphate => Cytidine monophosphate + PGP(i-14:0/i-12:0); catalysed by CDP-diacylglycerol--glycerol-3-phosphate 3-phosphatidyltransferase, mitochondrial (PGS1); EC 2.7.8.5
6. Water + PGP(i-14:0/i-12:0) => PG(i-14:0/i-12:0) + Phosphate; catalysed by Phosphatidylglycerophosphatase and protein-tyrosine phosphatase 1 (PTPMT1)
7. PG(i-14:0/i-12:0) + CDP-DG(i-13:0/i-13:0) => Cytidine monophosphate + CL(i-14:0/i-12:0/i-13:0/i-13:0); catalysed by Cardiolipin synthase (CRLS1)

## Linked pathways
Glycolysis via Dihydroxyacetone phosphate

## Proteins
Phosphatidate cytidylyltransferase 2 (CDS2, O95674); Cardiolipin synthase (CRLS1, Q9UJA2); CDP-diacylglycerol--glycerol-3-phosphate 3-phosphatidyltransferase, mitochondrial (PGS1, Q32NB8); Glycerol-3-phosphate acyltransferase 1, mitochondrial (GPAM, Q9HCL2); Glycerol-3-phosphate dehydrogenase [NAD(+)], cytoplasmic (GPD1, P21695); Phosphatidylglycerophosphatase and protein-tyrosine phosphatase 1 (PTPMT1, Q8WUK0); 1-acyl-sn-glycerol-3-phosphate acyltransferase epsilon (AGPAT5, Q9NUQ2)

## Metabolites
CDP-DG(i-13:0/i-13:0); CDP-DG(i-14:0/i-12:0); CL(i-14:0/i-12:0/i-13:0/i-13:0); Coenzyme A; Cytidine monophosphate; Cytidine triphosphate; Dihydroxyacetone phosphate; Glycerol 3-phosphate; Hydrogen Ion; Isododecanoyl-CoA; Isotetradecanoyl-CoA; LPA(i-14:0/0:0); NAD; NADH; PA(i-14:0/i-12:0); PG(i-14:0/i-12:0); PGP(i-14:0/i-12:0); Phosphate; Pyrophosphate; Water

## References
PMID 16678169, PMID 21173190, PMID 22409430, PMID 18238778, PMID 16460752, PMID 24549054, PMID 7772607, PMID 14702039, PMID 17974005